Transport [c, vm] in Saccharomyces cerevisiae S288C
Subsystem of Model Exported from COBRA Toolbox (hongzhonglu/yeast_GEM_multi_omics_analysis), a genome-scale metabolic model of Saccharomyces cerevisiae S288C. It holds 13 reactions.

reaction | equation | compartment | EC | gene rule | PMID
r_3648: H2O transport, cytoplasm-vacuolar membrane | H2O (s_0803) <=> H2O (s_2976) | cytoplasm | - | - | -
r_3650: H+ transport, cytoplasm-vacuolar membrane | H+ (s_0794) <=> H+ (s_3164) | cytoplasm | - | - | -
r_3651: ATP transport, cytoplasm-vacuolar membrane | ATP (s_0434) <=> ATP (s_3341) | cytoplasm | - | - | -
r_3652: ADP transport, cytoplasm-vacuolar membrane | ADP (s_0394) <=> ADP (s_3342) | cytoplasm | - | - | -
r_3653: carbon dioxide transport, cytoplasm-vacuolar membrane | CO2 (s_0456) <=> CO2 (s_3165) | cytoplasm | - | - | -
r_3654: 1-phosphatidyl-1D-myo-inositol 3,5-bisphosphate (1-16:0, 2-16:1) transport, vacuolar membrane-cytoplasm | 1-phosphatidyl-1D-myo-inositol 3,5-bisphosphate (1-16:0, 2-16:1) (s_3416) <=> 1-phosphatidyl-1D-myo-inositol 3,5-bisphosphate (1-16:0, 2-16:1) (s_3600) | cytoplasm | - | - | -
r_3655: 1-phosphatidyl-1D-myo-inositol 3,5-bisphosphate (1-16:1, 2-16:1) transport, vacuolar membrane-cytoplasm | 1-phosphatidyl-1D-myo-inositol 3,5-bisphosphate (1-16:1, 2-16:1) (s_3417) <=> 1-phosphatidyl-1D-myo-inositol 3,5-bisphosphate (1-16:1, 2-16:1) (s_3601) | cytoplasm | - | - | -
r_3656: 1-phosphatidyl-1D-myo-inositol 3,5-bisphosphate (1-18:0, 2-16:1) transport, vacuolar membrane-cytoplasm | 1-phosphatidyl-1D-myo-inositol 3,5-bisphosphate (1-18:0, 2-16:1) (s_3418) <=> 1-phosphatidyl-1D-myo-inositol 3,5-bisphosphate (1-18:0, 2-16:1) (s_3602) | cytoplasm | - | - | -
r_3657: 1-phosphatidyl-1D-myo-inositol 3,5-bisphosphate (1-18:1, 2-16:1) transport, vacuolar membrane-cytoplasm | 1-phosphatidyl-1D-myo-inositol 3,5-bisphosphate (1-18:1, 2-16:1) (s_3419) <=> 1-phosphatidyl-1D-myo-inositol 3,5-bisphosphate (1-18:1, 2-16:1) (s_3603) | cytoplasm | - | - | -
r_3658: 1-phosphatidyl-1D-myo-inositol 3,5-bisphosphate (1-16:0, 2-18:1) transport, vacuolar membrane-cytoplasm | 1-phosphatidyl-1D-myo-inositol 3,5-bisphosphate (1-16:0, 2-18:1) (s_3420) <=> 1-phosphatidyl-1D-myo-inositol 3,5-bisphosphate (1-16:0, 2-18:1) (s_3604) | cytoplasm | - | - | -
r_3659: 1-phosphatidyl-1D-myo-inositol 3,5-bisphosphate (1-16:1, 2-18:1) transport, vacuolar membrane-cytoplasm | 1-phosphatidyl-1D-myo-inositol 3,5-bisphosphate (1-16:1, 2-18:1) (s_3421) <=> 1-phosphatidyl-1D-myo-inositol 3,5-bisphosphate (1-16:1, 2-18:1) (s_3605) | cytoplasm | - | - | -
r_3660: 1-phosphatidyl-1D-myo-inositol 3,5-bisphosphate (1-18:0, 2-18:1) transport, vacuolar membrane-cytoplasm | 1-phosphatidyl-1D-myo-inositol 3,5-bisphosphate (1-18:0, 2-18:1) (s_3422) <=> 1-phosphatidyl-1D-myo-inositol 3,5-bisphosphate (1-18:0, 2-18:1) (s_3606) | cytoplasm | - | - | -
r_3661: 1-phosphatidyl-1D-myo-inositol 3,5-bisphosphate (1-18:1, 2-18:1) transport, vacuolar membrane-cytoplasm | 1-phosphatidyl-1D-myo-inositol 3,5-bisphosphate (1-18:1, 2-18:1) (s_3423) <=> 1-phosphatidyl-1D-myo-inositol 3,5-bisphosphate (1-18:1, 2-18:1) (s_3607) | cytoplasm | - | - | -